Aminoacyl-tRNA biosynthesis - Microbulbifer sp. CNSA002
KEGG pathway mcns00970
Organism: Microbulbifer sp. CNSA002 (Prokaryotes > Bacteria > other Gammaproteobacteria > Microbulbifer)
Derived from the reference map by orthology, which does not show that the pathway is active here.
Only part of this genome's gene assignments is listed here.
Class: Genetic Information Processing > Translation

[Reactions]
* L-Tyrosine => L-Tyrosyl-tRNA(Tyr). ATP + L-Tyrosine + tRNA(Tyr) <=> AMP + Diphosphate + L-Tyrosyl-tRNA(Tyr) (R02918, EC 6.1.1.1). Catalysed by tyrosyl-tRNA synthetase: tyrS (ACG1BZ_02475).
* L-Alanine => L-Alanyl-tRNA. ATP + L-Alanine + tRNA(Ala) <=> AMP + Diphosphate + L-Alanyl-tRNA (R03038, EC 6.1.1.7). Catalysed by alanyl-tRNA synthetase: alaS (ACG1BZ_17155).
* L-Arginine => L-Arginyl-tRNA(Arg). ATP + L-Arginine + tRNA(Arg) <=> AMP + Diphosphate + L-Arginyl-tRNA(Arg) (R03646, EC 6.1.1.19). Catalysed by arginyl-tRNA synthetase: argS (ACG1BZ_04395).
* L-Asparagine => L-Asparaginyl-tRNA(Asn). ATP + L-Asparagine + tRNA(Asn) <=> AMP + Diphosphate + L-Asparaginyl-tRNA(Asn) (R03648, EC 6.1.1.22). Catalysed by asparaginyl-tRNA synthetase: ACG1BZ_01990, asnS (ACG1BZ_10745).
* L-Asparaginyl-tRNA(Asn) => L-Aspartyl-tRNA(Asn). L-Asparaginyl-tRNA(Asn) + L-Glutamate + Orthophosphate + ADP <=> L-Aspartyl-tRNA(Asn) + L-Glutamine + ATP + H2O (R04212, EC 6.3.5.6). Catalysed by aspartyl-tRNA(Asn)/glutamyl-tRNA(Gln) amidotransferase subunit A: gatA (ACG1BZ_18240), ACG1BZ_18685; aspartyl-tRNA(Asn)/glutamyl-tRNA(Gln) amidotransferase subunit B: gatB (ACG1BZ_18245); aspartyl-tRNA(Asn)/glutamyl-tRNA(Gln) amidotransferase subunit C: gatC (ACG1BZ_18235).
* L-Cysteine => L-Cysteinyl-tRNA(Cys). ATP + L-Cysteine + tRNA(Cys) <=> AMP + Diphosphate + L-Cysteinyl-tRNA(Cys) (R03650, EC 6.1.1.16). Catalysed by cysteinyl-tRNA synthetase: cysS (ACG1BZ_15060); cysteinyl-tRNA synthetase, unknown class: ACG1BZ_10105.
* L-Glutamine => Glutaminyl-tRNA. ATP + L-Glutamine + tRNA(Gln) <=> AMP + Diphosphate + Glutaminyl-tRNA (R03652, EC 6.1.1.18). Catalysed by glutaminyl-tRNA synthetase: ACG1BZ_15065.
* Glutaminyl-tRNA => L-Glutamyl-tRNA(Gln). Glutaminyl-tRNA + L-Glutamate + Orthophosphate + ADP <=> L-Glutamyl-tRNA(Gln) + L-Glutamine + ATP + H2O (R03905, EC 6.3.5.7). Catalysed by aspartyl-tRNA(Asn)/glutamyl-tRNA(Gln) amidotransferase subunit A: gatA, ACG1BZ_18685; aspartyl-tRNA(Asn)/glutamyl-tRNA(Gln) amidotransferase subunit B: gatB; aspartyl-tRNA(Asn)/glutamyl-tRNA(Gln) amidotransferase subunit C: gatC.
* Glycine => Glycyl-tRNA(Gly). ATP + Glycine + tRNA(Gly) <=> AMP + Diphosphate + Glycyl-tRNA(Gly) (R03654, EC 6.1.1.14). Catalysed by glycyl-tRNA synthetase alpha chain: glyQ (ACG1BZ_00080); glycyl-tRNA synthetase beta chain: glyS (ACG1BZ_00075).
* L-Histidine => L-Histidyl-tRNA(His). ATP + L-Histidine + tRNA(His) <=> AMP + Diphosphate + L-Histidyl-tRNA(His) (R03655, EC 6.1.1.21). Catalysed by histidyl-tRNA synthetase: hisS (ACG1BZ_04570).
* L-Isoleucine => L-Isoleucyl-tRNA(Ile). ATP + L-Isoleucine + tRNA(Ile) <=> AMP + Diphosphate + L-Isoleucyl-tRNA(Ile) (R03656, EC 6.1.1.5). Catalysed by isoleucyl-tRNA synthetase: ileS (ACG1BZ_02920).
* L-Leucine => L-Leucyl-tRNA. ATP + L-Leucine + tRNA(Leu) <=> AMP + Diphosphate + L-Leucyl-tRNA (R03657, EC 6.1.1.4). Catalysed by leucyl-tRNA synthetase: leuS (ACG1BZ_18565).
* L-Lysine => L-Lysyl-tRNA. ATP + L-Lysine + tRNA(Lys) <=> AMP + Diphosphate + L-Lysyl-tRNA (R03658, EC 6.1.1.6). Catalysed by lysyl-tRNA synthetase, class II: lysS (ACG1BZ_16580).
* L-Methionine => L-Methionyl-tRNA. ATP + L-Methionine + tRNA(Met) <=> AMP + Diphosphate + L-Methionyl-tRNA (R03659, EC 6.1.1.10). Catalysed by methionyl-tRNA synthetase: metG (ACG1BZ_03445).
* L-Methionyl-tRNA + 10-Formyltetrahydrofolate <=> Tetrahydrofolate + N-Formylmethionyl-tRNA (R03940, EC 2.1.2.9). Catalysed by methionyl-tRNA formyltransferase: fmt (ACG1BZ_00125).
* L-Phenylalanine => L-Phenylalanyl-tRNA(Phe). ATP + L-Phenylalanine + tRNA(Phe) <=> AMP + Diphosphate + L-Phenylalanyl-tRNA(Phe) (R03660, EC 6.1.1.20). Catalysed by phenylalanyl-tRNA synthetase alpha chain: pheS (ACG1BZ_15815); phenylalanyl-tRNA synthetase beta chain: pheT (ACG1BZ_15810).
* L-Proline => L-Prolyl-tRNA(Pro). ATP + L-Proline + tRNA(Pro) <=> AMP + Diphosphate + L-Prolyl-tRNA(Pro) (R03661, EC 6.1.1.15). Catalysed by prolyl-tRNA synthetase: ACG1BZ_03580.
* L-Serine => L-Seryl-tRNA(Ser). ATP + L-Serine + tRNA(Ser) <=> AMP + Diphosphate + L-Seryl-tRNA(Ser) (R03662, EC 6.1.1.11). Catalysed by seryl-tRNA synthetase: serS (ACG1BZ_13180).
* L-Threonine => L-Threonyl-tRNA(Thr). ATP + L-Threonine + tRNA(Thr) <=> AMP + Diphosphate + L-Threonyl-tRNA(Thr) (R03663, EC 6.1.1.3). Catalysed by threonyl-tRNA synthetase: thrS (ACG1BZ_15835).
* L-Tryptophan => L-Tryptophanyl-tRNA(Trp). ATP + L-Tryptophan + tRNA(Trp) <=> AMP + Diphosphate + L-Tryptophanyl-tRNA(Trp) (R03664, EC 6.1.1.2). Catalysed by tryptophanyl-tRNA synthetase: ACG1BZ_07900.
* L-Valine => L-Valyl-tRNA(Val). ATP + L-Valine + tRNA(Val) <=> AMP + Diphosphate + L-Valyl-tRNA(Val) (R03665, EC 6.1.1.9). Catalysed by valyl-tRNA synthetase: ACG1BZ_04995.
* L-Aspartate => L-Aspartyl-tRNA(Asp). tRNA(Asp) + L-Aspartate + ATP <=> L-Aspartyl-tRNA(Asp) + Diphosphate + AMP (R05577, EC 6.1.1.12). Catalysed by aspartyl-tRNA synthetase: aspS (ACG1BZ_03595).
* L-Glutamate => L-Glutamyl-tRNA(Glu). tRNA(Glu) + L-Glutamate + ATP <=> L-Glutamyl-tRNA(Glu) + Diphosphate + AMP (R05578, EC 6.1.1.17). Catalysed by glutamyl-tRNA synthetase: gltX (ACG1BZ_04130).
* L-Serine => L-Seryl-tRNA(Sec). ATP + L-Serine + tRNA(Sec) <=> AMP + Diphosphate + L-Seryl-tRNA(Sec) (R08218, EC 6.1.1.11). Catalysed by seryl-tRNA synthetase: serS.

[Other genes on the map]
* ACG1BZ_03065: tRNA-Ile [K14227]
